AGORA2 Staphylococcus aureus M1016: Glycolysis/gluconeogenesis
Organism: Staphylococcus aureus M1016
33 reactions and 33 genes.

- H2O + Salicin 6-phosphate → 2-(Hydroxymethyl)phenol + D-Glucose 6-phosphate in the cytosol. 6-phospho-beta-glucosidase (EC 3.2.1.86), encoded by U57_RS16505.
- D-Glucose 6-phosphate ⇌ beta-D-glucose 6-phosphate in the cytosol. alpha-D-Glucose 6-phosphate ketol-isomerase (EC 5.3.1.9), encoded by U57_RS06555.
- beta-D-glucose 6-phosphate ⇌ D-Fructose 6-phosphate in the cytosol. beta-D-Glucose 6-phosphate ketol-isomerase (EC 5.3.1.9), encoded by U57_RS06555.
- ATP + D-Fructose 6-phosphate → ADP + D-Fructose 1,6-bisphosphate + H+ in the cytosol. Phosphofructokinase (EC 2.7.1.11), encoded by 1158710.3.1230_22.peg.
- D-Fructose 1,6-bisphosphate ⇌ Dihydroxyacetone phosphate + Glyceraldehyde 3-phosphate in the cytosol. Fructose-Bisphosphate Aldolase (EC 4.1.2.13), encoded by 1158710.3.1635_5.peg or 1158710.3.2110_4.peg.
- Dihydroxyacetone phosphate ⇌ Glyceraldehyde 3-phosphate in the cytosol. Triose-Phosphate Isomerase (EC 5.3.1.1), encoded by 1158710.3.292_45.peg.
- Glyceraldehyde 3-phosphate + NAD+ + phosphate ⇌ 3-Phospho-D-glyceroyl phosphate + H+ + NADH in the cytosol. Glyceraldehyde-3-Phosphate Dehydrogenase (EC 1.2.1.12, 1.2.1.59), no gene assigned.
- 3-Phospho-D-glyceroyl phosphate + H2O → 3-Phospho-D-glycerate + H+ + phosphate in the cytosol. Acylphosphatase (EC 3.6.1.7), encoded by U57_RS08740.
- 3-Phospho-D-glycerate + ATP ⇌ 3-Phospho-D-glyceroyl phosphate + ADP in the cytosol. Phosphoglycerate Kinase (EC 2.7.2.3), encoded by 1158710.3.291_30.peg.
- Glyceraldehyde 3-phosphate + NADP+ + phosphate ⇌ 3-Phospho-D-glyceroyl phosphate + H+ + NADPH in the cytosol. D-Glyceraldehyde-3-phosphate:NADP+ oxidoreductase(phosphorylating) (EC 1.2.1.13, 1.2.1.59), encoded by 1158710.3.1219_15.peg or 1158710.3.1449_12.peg.
- D-Glycerate 2-phosphate ⇌ 3-Phospho-D-glycerate in the cytosol. Phosphoglycerate Mutase (EC 5.4.2.1, 5.4.2.11, 5.4.2.12), encoded by 1158710.3.1923_33.peg or 1158710.3.293_34.peg.
- D-Fructose 1,6-bisphosphate + H2O → D-Fructose 6-phosphate + phosphate in the cytosol. Fructose-Bisphosphatase (EC 3.1.3.11), encoded by 1158710.3.2018_9.peg.
- D-Glucose 6-phosphate ⇌ D-Fructose 6-phosphate in the cytosol. Glucose-6-Phosphate Isomerase (EC 5.3.1.9), encoded by 1158710.3.493_27.peg.
- D-Glucose 1-phosphate ⇌ D-Glucose 6-phosphate in the cytosol. Phosphoglucomutase (EC 5.4.2.2, 5.4.2.5, 5.4.2.8), no gene assigned.
- H2O + Salicin 6-phosphate → 2-(Hydroxymethyl)phenol + beta-D-glucose 6-phosphate in the cytosol. Salicin 6 phosphate glucohydrolase (EC 3.2.1.86), encoded by U57_RS16505.
- Arbutin 6-phosphate + H2O → D-Glucose 6-phosphate + Hydroquinone in the cytosol. Arbutin 6-phosphate glucohydrolase (EC 3.2.1.86), encoded by U57_RS16505.
- Arbutin 6-phosphate + H2O → beta-D-glucose 6-phosphate + Hydroquinone in the cytosol. Arbutin 6-phosphate glucohydrolase (EC 3.2.1.86), encoded by U57_RS16505.
- Ethanol + NAD+ ⇌ Acetaldehyde + H+ + NADH in the cytosol. alcohol dehydrogenase (ethanol) (EC 1.1.1.1, 1.1.1.71), encoded by U57_RS15925 or U57_RS04730.
- Acetaldehyde + H2O + NAD+ → Acetate + 2 H+ + NADH in the cytosol. Aldehyde Dehydrogenase (Acetaldehyde, NAD) (EC 1.2.1.3, 1.2.1.5), encoded by U57_RS12330 or U57_RS11435.
- Acetate + ATP + CoA → Acetyl-CoA + AMP + Diphosphate in the cytosol. Acetyl Coenzyme A Synthetase (EC 6.2.1.1), encoded by U57_RS10330.
- S-Acetyldihydrolipoamide + CoA ⇌ Acetyl-CoA + dihydrolipoamide in the cytosol. pyruvate dehydrogenase (dihydrolipoamide) reversible (EC 2.3.1.12), encoded by U57_RS07205.
- dihydrolipoamide + NAD+ → H+ + lipoamide + NADH in the cytosol. pyruvate dehydrogenase (dihydrolipoamide dehydrogenase) (EC 1.8.1.4), encoded by U57_RS09290 or U57_RS07210 or U57_RS04675.
- Acetaldehyde + Thiamine diphosphate ⇌ Hydroxy ethyl Thiamin diphosphate in the cytosol. Thiamin diphosphate carboxylase, encoded by U57_RS16120.
- D-Glyceraldehyde + H2O + NAD+ → D-glycerate + 2 H+ + NADH in the cytosol. aldehyde dehydrogenase D glyceraldehyde NAD, encoded by U57_RS11435 or U57_RS12330.
- 6-Phospho-beta-D-glucosyl-(1,4)-D-glucose + H2O → D-Glucose 6-phosphate + D-glucose in the cytosol. 6-phospho-beta-glucosidase (EC 3.2.1.86), encoded by U57_RS16505.
- beta D-glucose ⇌ D-glucose in the cytosol. aldose 1-epimerase (glucose), reversible (EC 5.1.3.3), encoded by U57_RS13390.
- ATP + D-glucose → ADP + D-Glucose 6-phosphate + H+ in the cytosol. Hexokinase (D-Glucose:ATP) (EC 2.7.1.1, 2.7.1.2), encoded by U57_RS09430.
- D-Glycerate 2-phosphate ⇌ H2O + Phosphoenolpyruvate in the cytosol. Enolase (EC 4.2.1.11), encoded by 1158710.3.294_3.peg.
- ADP + H+ + Phosphoenolpyruvate → ATP + Pyruvate in the cytosol. Pyruvate Kinase (EC 2.7.1.40), encoded by 1158710.3.1229_36.peg.
- L-lactate + NAD+ ⇌ H+ + NADH + Pyruvate in the cytosol. L-Lactate Dehydrogenase (EC 1.1.1.27), encoded by U57_RS16380 or U57_RS14685.
- ATP + D-Fructose 1-phosphate → ADP + D-Fructose 1,6-bisphosphate + H+ in the cytosol. fructose-1-phosphate kinase (EC 2.7.1.56), encoded by U57_RS12700 and U57_RS05190.
- ATP + beta D-glucose → ADP + beta-D-glucose 6-phosphate + H+ in the cytosol. ATPD-glucose 6-phosphotransferase (EC 2.7.1.1), encoded by U57_RS09430.
- ATP + D-Tagatose 6-phosphate → ADP + H+ + D-Tagatose 1,6-biphosphate in the cytosol. Phosphofructokinase (EC 2.7.1.11), encoded by (U57_RS12700 and U57_RS05190) or U57_RS10160.

Genes: U57_RS16505, U57_RS10330, U57_RS08740, U57_RS15925, U57_RS04730, U57_RS12330, U57_RS11435, 1158710.3.294_3.peg, 1158710.3.1635_5.peg, 1158710.3.2110_4.peg, 1158710.3.2018_9.peg, U57_RS12700, U57_RS05190, U57_RS06555, U57_RS13390, 1158710.3.1219_15.peg, 1158710.3.1449_12.peg, U57_RS09430, U57_RS16380, U57_RS14685, U57_RS07205, U57_RS09290, U57_RS07210, U57_RS04675, 1158710.3.1230_22.peg, U57_RS10160, 1158710.3.493_27.peg, 1158710.3.291_30.peg, 1158710.3.1923_33.peg, 1158710.3.293_34.peg, 1158710.3.1229_36.peg, U57_RS16120, 1158710.3.292_45.peg